One subsystem of F. saccharivorans DSM26062 (complicatedZ/CGP), a genome-scale metabolic model of an organism or community that the file does not name: 11 reactions and 8 genes.
The model file names no subsystems; reactions are grouped by the subsystem or pathway that their identifiers have in BiGG, VMH, KEGG or MetaCyc, so a group may be only a fragment of its pathway.

1. ATP:D-ribulose 5-phosphotransferase, EC 2.7.1.16, 2.7.1.47
   ATP + D-Ribulose → ADP + H+ + D-Ribulose5-phosphate  (cytosol)
   Genes: HJPPFMEN_00836

2. D-Galacturonate aldose-ketose-isomerase, EC 5.3.1.12
   D-Galacturonate ⇌ D-Tagaturonate  (cytosol)
   Genes: HJPPFMEN_01103

3. D-Galacturonate aldose-ketose-isomerase, EC 5.3.1.12
   galacturonate ⇌ D-Tagaturonate  (cytosol)
   Genes: HJPPFMEN_01103

4. ATP:L-ribulose 5-phosphotransferase, EC 2.7.1.16
   ATP + L-Ribulose → ADP + H+ + L-ribulose-5-phosphate  (cytosol)
   Genes: HJPPFMEN_00836

5. L-ribulose-5-phosphate 4-epimerase, EC 5.1.3.4
   L-ribulose-5-phosphate ⇌ D-Xylulose5-phosphate  (cytosol)
   Genes: HJPPFMEN_00837

6. D-Mannonate:NAD+ 5-oxidoreductase, EC 1.1.1.57
   NAD + D-Mannonate ⇌ NADH + H+ + D-Fructuronate  (cytosol)
   Genes: HJPPFMEN_01104

7. D-glucuronate aldose-ketose-isomerase, EC 5.3.1.12
   Glucuronate ⇌ D-Fructuronate  (cytosol)
   Genes: HJPPFMEN_01103

8. L-Arabitol:NADP+ 1-oxidoreductase, EC 1.1.1.21
   NADP + L-Lyxitol ⇌ NADPH + H+ + L-Arabinose  (cytosol)
   Genes: HJPPFMEN_00872

9. D-mannonate hydro-lyase, EC 4.2.1.8
   D-Mannonate → H2O + 2-keto-3-deoxygluconate  (cytosol)
   Genes: HJPPFMEN_01105

10. ATP:D-xylulose 5-phosphotransferase, EC 2.7.1.17
   ATP + D-Lyxulose → ADP + H+ + D-Xylulose5-phosphate  (cytosol)
   Genes: HJPPFMEN_02617

11. ATP:L-xylulose 1-phosphotransferase, EC 2.7.1.5
   ATP + L-Lyxulose → ADP + H+ + L-Xylulose 1-phosphate  (cytosol)
   Genes: HJPPFMEN_02724

Subsystem: Pentose and glucuronate interconversions